AGORA2 Treponema denticola ATCC 35404: genome-scale metabolic model of Treponema denticola ATCC 35404 (version 2.01)
AGORA2 reconstructs the metabolism of human-associated microbes: drafts from KBase/ModelSEED refined with the DEMETER pipeline (Heinken et al. 2023, PMID 36658342).

The model has 1099 reactions, 1062 metabolites and 338 genes. Metabolites by compartment: cytosol 794, extracellular space 134, periplasm 134.

Subsystems (reactions, genes):
- Transport, periplasmatic: 269, 0
- Exchange/demand reaction: 141, 102
- Glycerophospholipid metabolism: 104, 11
- Fatty acid synthesis: 99, 5
- Nucleotide interconversion: 41, 22
- Cell wall biosynthesis: 29, 12
- Lipopolysaccharide biosynthesis: 29, 0
- Glycolysis/gluconeogenesis: 28, 19
- Vitamin B12 metabolism: 24, 12
- Ubiquinone and other terpenoid-quinone biosynthesis: 19, 0
- Peptide metabolism: 18, 3
- Citric acid cycle: 15, 5
- Pyruvate metabolism: 14, 10
- Terpenoid backbone biosynthesis: 14, 8
- Glycine, serine, alanine, and threonine metabolism: 13, 12
- Pyrimidine synthesis: 12, 12
- Folate metabolism: 12, 6
- Purine catabolism: 11, 6
- Purine synthesis: 11, 10
- Starch and sucrose metabolism: 11, 5
- Pentose phosphate pathway: 11, 7
- Pyrimidine catabolism: 11, 5
- NAD metabolism: 11, 10
- Arginine and proline metabolism: 9, 6
- Butanoate metabolism: 8, 0
- Aminosugar metabolism: 8, 7
- Phenylalanine metabolism: 8, 8
- Methionine and cysteine metabolism: 7, 7
- CoA synthesis: 7, 4
- Glutamate metabolism: 7, 4
- Cholesterol metabolism: 7, 2
- Lysine metabolism: 5, 1
- Glyoxylate and dicarboxylate metabolism: 5, 5
- Valine, leucine, and isoleucine metabolism: 5, 1
- Propanoate metabolism: 4, 4
- Nucleotide salvage pathway: 4, 3
- Alanine and aspartate metabolism: 4, 2
- Glutathione metabolism: 4, 3
- Heme synthesis: 4, 0
- Urea cycle: 4, 1
- Galactose metabolism: 4, 6
- Histidine metabolism: 4, 4
- Reactions with no subsystem: 4, 0
- Vitamin B6 metabolism: 3, 4
- Beta-alanine metabolism: 3, 1
- Fatty acid oxidation: 3, 2
- Vitamin B2 metabolism: 3, 3
- Plant polysaccharide degradation: 3, 1
- Others: 2, 1
- Transport, extracellular: 2, 0
- Nucleotide sugar metabolism: 2, 2
- tRNA Charging: 2, 1
- Fructose and mannose metabolism: 2, 2
- Oxidative phosphorylation: 2, 0
- Thiamine metabolism: 2, 3
- Phosphonate and phosphinate metabolism: 1, 1
- Biotin metabolism: 1, 3
- Pentose and glucuronate interconversions: 1, 1
- Miscellaneous: 1, 0
- Lipoate metabolism: 1, 2
- Selenoamino acid metabolism: 1, 1
- Drug metabolism: 1, 0
- ROS detoxification: 1, 3
- Sulfur metabolism: 1, 1
- Tryptophan metabolism: 1, 1
- Unassigned: 1, 1